Nucleotide metabolism - Paenimyroides aestuarii
KEGG pathway paae01232
Organism: Paenimyroides aestuarii (Prokaryotes > Bacteria > Bacteroidota > Paenimyroides)
Derived from the reference map by orthology, which does not show that the pathway is active here.
Class: Pathway map

## Deoxyribonucleotide biosynthesis, ADP/GDP/CDP/UDP => dATP/dGTP/dCTP/dUTP (module M00053, complete in this genome)
1) ADP => dADP. dADP + Thioredoxin disulfide + H2O <=> Thioredoxin + ADP (R02017, EC 1.17.4.1). Catalysed by ribonucleoside-diphosphate reductase alpha chain: NPX36_09615, NPX36_09625; ribonucleoside-diphosphate reductase beta chain: NPX36_09620.
2) dADP <=> dATP. ATP + dADP <=> ADP + dATP (R01137, EC 2.7.4.6). Catalysed by nucleoside-diphosphate kinase: NPX36_08570.
3) New starting compound: GDP => dGDP. dGDP + Thioredoxin disulfide + H2O <=> GDP + Thioredoxin (R02019, EC 1.17.4.1). Catalysed by ribonucleoside-diphosphate reductase alpha chain: NPX36_09615, NPX36_09625; ribonucleoside-diphosphate reductase beta chain: NPX36_09620.
4) dGDP <=> dGTP. ATP + dGDP <=> ADP + dGTP (R01857, EC 2.7.4.6). Catalysed by nucleoside-diphosphate kinase: NPX36_08570.
5) New starting compound: CDP => dCDP. dCDP + Thioredoxin disulfide + H2O <=> Thioredoxin + CDP (R02024, EC 1.17.4.1). Catalysed by ribonucleoside-diphosphate reductase alpha chain: NPX36_09615, NPX36_09625; ribonucleoside-diphosphate reductase beta chain: NPX36_09620.
6) dCDP <=> dCTP. ATP + dCDP <=> ADP + dCTP (R02326, EC 2.7.4.6). Catalysed by nucleoside-diphosphate kinase: NPX36_08570.
7) New starting compound: UDP <=> dUDP. dUDP + Thioredoxin disulfide + H2O <=> Thioredoxin + UDP (R02018, EC 1.17.4.1). Catalysed by ribonucleoside-diphosphate reductase alpha chain: NPX36_09615, NPX36_09625; ribonucleoside-diphosphate reductase beta chain: NPX36_09620.
8) dUDP <=> dUTP. ATP + dUDP <=> ADP + dUTP (R02331, EC 2.7.4.6). Catalysed by nucleoside-diphosphate kinase: NPX36_08570.

## Guanine ribonucleotide biosynthesis, IMP => GDP,GTP (module M00050, complete in this genome)
1) IMP => Xanthosine 5'-phosphate. IMP + NAD+ + H2O <=> Xanthosine 5'-phosphate + NADH + H+ (R01130, EC 1.1.1.205). Catalysed by IMP dehydrogenase: guaB (NPX36_08820).
2) Xanthosine 5'-phosphate => GMP. ATP + Xanthosine 5'-phosphate + Ammonia <=> AMP + Diphosphate + GMP (R01230, EC 6.3.5.2). Catalysed by GMP synthase (glutamine-hydrolysing): guaA (NPX36_11390). Alternatively: ATP + Xanthosine 5'-phosphate + L-Glutamine + H2O <=> AMP + Diphosphate + GMP + L-Glutamate (R01231, EC 6.3.5.2). Catalysed by GMP synthase (glutamine-hydrolysing): guaA.
3) GMP <=> GDP. ATP + GMP <=> ADP + GDP (R00332, EC 2.7.4.8). Catalysed by guanylate kinase: gmk (NPX36_05520).
4) GDP <=> GTP. ATP + GDP <=> ADP + GTP (R00330, EC 2.7.4.6). Catalysed by nucleoside-diphosphate kinase: NPX36_08570.

## Pyrimidine ribonucleotide biosynthesis, UMP => UDP/UTP,CDP/CTP (module M00052, complete in this genome)
1) UMP <=> UDP. ATP + UMP <=> ADP + UDP (R00158, EC 2.7.4.22). Catalysed by uridylate kinase: pyrH (NPX36_01870).
2) UDP <=> UTP. ATP + UDP <=> ADP + UTP (R00156, EC 2.7.4.6). Catalysed by nucleoside-diphosphate kinase: NPX36_08570.
3) UTP => CTP. ATP + UTP + Ammonia <=> ADP + Orthophosphate + CTP (R00571, EC 6.3.4.2). Catalysed by CTP synthase: NPX36_11430. Alternatively: ATP + UTP + L-Glutamine + H2O <=> ADP + Orthophosphate + CTP + L-Glutamate (R00573, EC 6.3.4.2). Catalysed by CTP synthase: NPX36_11430.
4) CTP <=> CDP. ATP + CDP <=> ADP + CTP (R00570, EC 2.7.4.6). Catalysed by nucleoside-diphosphate kinase: NPX36_08570.

## Adenine ribonucleotide biosynthesis, IMP => ADP,ATP (module M00049, complete in this genome)
1) IMP => N6-(1,2-Dicarboxyethyl)-AMP. GTP + IMP + L-Aspartate <=> GDP + Orthophosphate + N6-(1,2-Dicarboxyethyl)-AMP (R01135, EC 6.3.4.4). Catalysed by adenylosuccinate synthase: NPX36_12480.
2) N6-(1,2-Dicarboxyethyl)-AMP => AMP. N6-(1,2-Dicarboxyethyl)-AMP <=> Fumarate + AMP (R01083, EC 4.3.2.2). Catalysed by adenylosuccinate lyase: purB (NPX36_12880).
3) AMP <=> ADP. ATP + AMP <=> 2 ADP (R00127, EC 2.7.4.3). Catalysed by adenylate kinase: NPX36_07610.
4) ADP <=> ATP. ATP + NDP <=> ADP + Nucleoside triphosphate (R00331, EC 2.7.4.6). Catalysed by nucleoside-diphosphate kinase: NPX36_08570.

## Pyrimidine deoxyribonucleotide biosynthesis, UDP => dTTP (module M00938, partly present)
1) UDP <=> dUDP. Reaction R02018 (NPX36_09615, NPX36_09625, NPX36_09620), as in step 7 of module M00053.
2) dUDP <=> dUTP. Reaction R02331 (NPX36_08570), as in step 8 of module M00053.
3) dUTP => dUMP. dUTP + H2O <=> dUMP + Diphosphate (R02100, EC 3.6.1.23). Catalysed by dUTP diphosphatase: dut (NPX36_05305).
4) dUMP => dTMP. dUMP + 5,10-Methylenetetrahydrofolate <=> Dihydrofolate + dTMP (R02101, EC 2.1.1.45). Catalysed by thymidylate synthase: NPX36_13390.
5) dTMP => dTDP. Reaction R02094. No gene is listed for this step.
6) dTDP <=> dTTP. ATP + dTDP <=> ADP + dTTP (R02093, EC 2.7.4.6). Catalysed by nucleoside-diphosphate kinase: NPX36_08570.

## Further reactions
  IMP => Inosine. IMP + H2O <=> Inosine + Orthophosphate (R01126, EC 3.1.3.5). Catalysed by 5'-nucleotidase: NPX36_13845; 5'/3'-nucleotidase: surE (NPX36_08720).
  AMP => Adenosine. AMP + H2O <=> Adenosine + Orthophosphate (R00183, EC 3.1.3.5). Catalysed by 5'-nucleotidase: NPX36_13845; 5'/3'-nucleotidase: surE.
  GMP => Guanosine. GMP + H2O <=> Guanosine + Orthophosphate (R01227, EC 3.1.3.5). Catalysed by 5'-nucleotidase: NPX36_13845; 5'/3'-nucleotidase: surE.
  Hypoxanthine => IMP. IMP + Diphosphate <=> Hypoxanthine + 5-Phospho-alpha-D-ribose 1-diphosphate (R01132, EC 2.4.2.8). Catalysed by hypoxanthine phosphoribosyltransferase: hpt (NPX36_07605).
  dGTP => Deoxyguanosine. dGTP + H2O <=> Deoxyguanosine + Triphosphate (R01856, EC 3.1.5.1). Catalysed by dGTPase: dgt (NPX36_09400).
  dGMP => Deoxyguanosine. dGMP + H2O <=> Deoxyguanosine + Orthophosphate (R01968, EC 3.1.3.5). Catalysed by 5'-nucleotidase: NPX36_13845; 5'/3'-nucleotidase: surE.
  Guanine => GMP. GMP + Diphosphate <=> Guanine + 5-Phospho-alpha-D-ribose 1-diphosphate (R01229, EC 2.4.2.8). Catalysed by hypoxanthine phosphoribosyltransferase: hpt.
  dGMP <=> dGDP. ATP + dGMP <=> ADP + dGDP (R02090, EC 2.7.4.8). Catalysed by guanylate kinase: gmk.
  Uracil => UMP. UMP + Diphosphate <=> Uracil + 5-Phospho-alpha-D-ribose 1-diphosphate (R00966, EC 2.4.2.9). Catalysed by uracil phosphoribosyltransferase: upp (NPX36_04280); pyrimidine operon attenuation protein / uracil phosphoribosyltransferase: NPX36_00910, pyrR (NPX36_13150).
  UMP => Uridine. UMP + H2O <=> Uridine + Orthophosphate (R00963, EC 3.1.3.5). Catalysed by 5'-nucleotidase: NPX36_13845; 5'/3'-nucleotidase: surE.
  Uridine => UMP. ATP + Uridine <=> ADP + UMP (R00964, EC 2.7.1.48). Catalysed by uridine kinase: udk (NPX36_00530).
  Uridine => UMP. GTP + Uridine <=> GDP + UMP (R00968, EC 2.7.1.48). Catalysed by uridine kinase: udk.
  Uridine <=> Uracil. Uridine + Orthophosphate <=> Uracil + alpha-D-Ribose 1-phosphate (R01876, EC 2.4.2.3). Catalysed by uridine phosphorylase: NPX36_10845.
  CMP => Cytidine. CMP + H2O <=> Cytidine + Orthophosphate (R00511, EC 3.1.3.5). Catalysed by 5'-nucleotidase: NPX36_13845; 5'/3'-nucleotidase: surE.
  Cytidine => CMP. ATP + Cytidine <=> ADP + CMP (R00513, EC 2.7.1.48). Catalysed by uridine kinase: udk.
  CMP <=> CDP. ATP + CMP <=> ADP + CDP (R00512, EC 2.7.4.25). Catalysed by CMP/dCMP kinase: cmk (NPX36_09090).
  Cytidine => CMP. GTP + Cytidine <=> GDP + CMP (R00517, EC 2.7.1.48). Catalysed by uridine kinase: udk.
  Cytidine => Uridine. Cytidine + H2O <=> Uridine + Ammonia (R01878, EC 3.5.4.5). Catalysed by cytidine deaminase: cdd (NPX36_00665).
  dCMP => dUMP. dCMP + H2O <=> dUMP + Ammonia (R01663, EC 3.5.4.12). Catalysed by dCMP deaminase: NPX36_03940.
  dUMP => Deoxyuridine. dUMP + H2O <=> Deoxyuridine + Orthophosphate (R02102, EC 3.1.3.5). Catalysed by 5'-nucleotidase: NPX36_13845; 5'/3'-nucleotidase: surE.
  Deoxyuridine => dUMP. ATP + Deoxyuridine <=> ADP + dUMP (R02099, EC 2.7.1.21). Catalysed by thymidine kinase: NPX36_03875.
  dCMP => Deoxycytidine. dCMP + H2O <=> Deoxycytidine + Orthophosphate (R01664, EC 3.1.3.5). Catalysed by 5'-nucleotidase: NPX36_13845; 5'/3'-nucleotidase: surE.
  Deoxycytidine => dCMP. ATP + Deoxycytidine <=> ADP + dCMP (R01666, EC 2.7.1.74). Catalysed by deoxyadenosine/deoxycytidine kinase: NPX36_13370.
  dCMP <=> dCDP. ATP + dCMP <=> ADP + dCDP (R01665, EC 2.7.4.25). Catalysed by CMP/dCMP kinase: cmk.
  Deoxycytidine => Deoxyuridine. Deoxycytidine + H2O <=> Deoxyuridine + Ammonia (R02485, EC 3.5.4.5). Catalysed by cytidine deaminase: cdd.
  dTMP => Thymidine. dTMP + H2O <=> Thymidine + Orthophosphate (R01569, EC 3.1.3.5). Catalysed by 5'-nucleotidase: NPX36_13845; 5'/3'-nucleotidase: surE.
  Thymidine => dTMP. ATP + Thymidine <=> ADP + dTMP (R01567, EC 2.7.1.21). Catalysed by thymidine kinase: NPX36_03875.
  dTTP => dTMP. dTTP + H2O <=> dTMP + Diphosphate (R11323, EC 3.6.1.-). Catalysed by nucleoside triphosphate pyrophosphatase: NPX36_12725.
  Xanthine => Xanthosine 5'-phosphate. Xanthosine 5'-phosphate + Diphosphate <=> Xanthine + 5-Phospho-alpha-D-ribose 1-diphosphate (R02142, EC 2.4.2.8). Catalysed by hypoxanthine phosphoribosyltransferase: hpt.
  Xanthosine 5'-phosphate => Xanthosine. Xanthosine 5'-phosphate + H2O <=> Xanthosine + Orthophosphate (R02719, EC 3.1.3.5). Catalysed by 5'-nucleotidase: NPX36_13845; 5'/3'-nucleotidase: surE.
  UTP => UMP. UTP + H2O <=> UMP + Diphosphate (R00662, EC 3.6.1.-). Catalysed by nucleoside triphosphate pyrophosphatase: NPX36_12725.
  CTP => CMP. CTP + H2O <=> CMP + Diphosphate (R00515, EC 3.6.1.-). Catalysed by nucleoside triphosphate pyrophosphatase: NPX36_12725.
  XTP => Xanthosine 5'-phosphate. XTP + H2O <=> Xanthosine 5'-phosphate + Diphosphate (R02720, EC 3.6.1.66). Catalysed by XTP/dITP diphosphohydrolase: NPX36_13650.
  dIDP <=> dITP. ATP + dIDP <=> ADP + dITP (R03530, EC 2.7.4.6). Catalysed by nucleoside-diphosphate kinase: NPX36_08570.
  dITP => 2'-Deoxyinosine 5'-phosphate. dITP + H2O <=> 2'-Deoxyinosine 5'-phosphate + Diphosphate (R03531, EC 3.6.1.66). Catalysed by XTP/dITP diphosphohydrolase: NPX36_13650.
  2'-Deoxyinosine 5'-phosphate => Deoxyinosine. 2'-Deoxyinosine 5'-phosphate + H2O <=> Deoxyinosine + Orthophosphate (R12958, EC 3.1.3.5). Catalysed by 5'-nucleotidase: NPX36_13845; 5'/3'-nucleotidase: surE.
  IDP <=> ITP. ATP + IDP <=> ADP + ITP (R00722, EC 2.7.4.6). Catalysed by nucleoside-diphosphate kinase: NPX36_08570.
  dAMP <=> dADP. ATP + dAMP <=> ADP + dADP (R01547, EC 2.7.4.3). Catalysed by adenylate kinase: NPX36_07610.
  dAMP => Deoxyadenosine. dAMP + H2O <=> Deoxyadenosine + Orthophosphate (R02088, EC 3.1.3.5). Catalysed by 5'-nucleotidase: NPX36_13845; 5'/3'-nucleotidase: surE.
  Deoxyadenosine => dAMP. ATP + Deoxyadenosine <=> ADP + dAMP (R02089, EC 2.7.1.76). Catalysed by deoxyadenosine/deoxycytidine kinase: NPX36_13370.

## Modules complete in this genome
  Adenine ribonucleotide biosynthesis, IMP => ADP,ATP (M00049)
  Guanine ribonucleotide biosynthesis, IMP => GDP,GTP (M00050)
  Pyrimidine ribonucleotide biosynthesis, UMP => UDP/UTP,CDP/CTP (M00052)
  Deoxyribonucleotide biosynthesis, ADP/GDP/CDP/UDP => dATP/dGTP/dCTP/dUTP (M00053)
